Glutathione metabolism in Acidaminococcus fermentans DSM 20731
Subsystem of Acidaminococcus fermentans DSM 20731 (complicatedZ/CGP), a genome-scale metabolic model of Acidaminococcus fermentans DSM 20731. It holds 17 reactions and 16 genes.
The model file names no subsystems; reactions are grouped by the subsystem or pathway that their identifiers have in BiGG, VMH, KEGG or MetaCyc, so a group may be only a fragment of its pathway.

1. (5-L-Glutamyl)-L-Amino-Acid 5-Glutamyltransferase (Cyclizing) (r0568), EC 2.3.2.4
   gamma-L-Glutamyl-L-cysteine => 5-oxoprolinate + L-cysteine  (cytosol)
   Genes: WP_005091376.1

2. 5-Oxoproline Amidohydrolase (ATP-Hydrolysing) (Ir) (OPAHir), EC 3.5.2.9
   5-oxoprolinate + ATP + 2 H2O => ADP + L-glutamate + H+ + phosphate  (cytosol)
   Genes: g.2555.peg.626

3. (5-Glutamyl)-peptide:amino-acid 5-glutamyltransferase (5GLUP5T2), EC 2.3.2.2
   L-3-Cyanoalanine + L-glutamate + 2 H+ => gamma-Glutamyl-3-aminopropiononitrile + CO2 + H2O  (cytosol)
   Genes: g.2555.peg.1191

4. Gamma-glutamyltransferase (GGTA), EC 2.3.2.2
   L-cysteinylglycine + L-glutamate => Reduced glutathione + H2O  (cytosol)
   Genes: g.2555.peg.1191

5. Glutathione Peroxidase (GTHP), EC 1.11.1.9
   2 Reduced glutathione + Hydrogen peroxide => Oxidized glutathione + 2 H2O  (cytosol)
   Genes: DJ41_RS20080 or DJ41_RS09025

6. Thiosulfate thiol sulfurtransferase (TSULST_reverse)
   Oxidized glutathione + Hydrogen sulfide + Sulfite => 2 Reduced glutathione + thiosulfate(2-)  (cytosol)
   Genes: g.2555.peg.1027 or g.2555.peg.792

7. glutathione hydralase (periplasmic) (GTHRDH)
   Reduced glutathione + H2O => L-cysteinylglycine + L-glutamate  (cytosol)

8. Alanyl Aminopeptidase (Cys-Gly) (AMPTASECG), EC 3.4.11.1, 3.4.11.2, 3.4.11.23, 3.4.13.-, 3.4.13.18
   L-cysteinylglycine + H2O => L-cysteine + Glycine  (cytosol)
   Genes: g.2555.peg.453 or g.2555.peg.2030 or g.2555.peg.1057 or g.2555.peg.120

9. Thiosulfate thiol sulfurtransferase (TSULST_forward)
   2 Reduced glutathione + thiosulfate(2-) => Oxidized glutathione + Hydrogen sulfide + Sulfite  (cytosol)
   Genes: g.2555.peg.1027 or g.2555.peg.792

10. glutathione disulfide reductase (GTHRD_reverse), EC 1.8.1.7
   Oxidized glutathione + H+ + NADPH => 2 Reduced glutathione + NADP+  (cytosol)
   Genes: HMPREF0015_RS08170

11. glutathione disulfide reductase (GTHRD_forward), EC 1.8.1.7
   2 Reduced glutathione + NADP+ => Oxidized glutathione + H+ + NADPH  (cytosol)
   Genes: HMPREF0015_RS08170

12. (5-L-Glutamyl)-L-amino-acid 5-glutamyltransferase (cyclizing) (AAGT_reverse)
   5-oxoprolinate + L-2-Amino acid => L-gamma-Glutamyl-L-amino acid  (cytosol)
   Genes: WP_005091376.1

13. (5-L-Glutamyl)-L-amino-acid 5-glutamyltransferase (cyclizing) (AAGT_forward)
   L-gamma-Glutamyl-L-amino acid => 5-oxoprolinate + L-2-Amino acid  (cytosol)
   Genes: WP_005091376.1

14. isocitrate dehydrogenase (NADP) (ICDHyr_forward)
   Isocitrate + NADP+ => 2-Oxoglutarate + CO2 + NADPH  (cytosol)

15. isocitrate dehydrogenase (NADP) (ICDHyr_reverse)
   2-Oxoglutarate + CO2 + NADPH => Isocitrate + NADP+  (cytosol)

16. trypanothione:hydroperoxide oxidoreductase (TPTHOR_forward)
   N1,N8-Bis(glutathionyl)spermidine + Hydroperoxide => H2O + ROH + Trypanothione disulfide  (cytosol)
   Genes: WP_004640063.1 or WP_005090931.1 or WP_035367023.1 or WP_004638824.1

17. trypanothione:hydroperoxide oxidoreductase (TPTHOR_reverse)
   H2O + ROH + Trypanothione disulfide => N1,N8-Bis(glutathionyl)spermidine + Hydroperoxide  (cytosol)
   Genes: WP_004640063.1 or WP_005090931.1 or WP_035367023.1 or WP_004638824.1